A KEGG organism pathway
Organism: Aeromonas hydrophila subsp. hydrophila ATCC 7966 (Prokaryotes > Bacteria > other Gammaproteobacteria > Aeromonas)
Derived from the reference map by orthology, which does not show that the pathway is active here.

[Interactions and regulation (reference wiring, genes placed by orthology)]
- C18G peptide activates AHA_1352 [phoQ].
- AHA_1352 [phoQ] activates AHA_1353 [phoP].
- AHA_1353 [phoP] induces expression of AHA_0992 [arnB], AHA_0991 [arnC], AHA_0990 [arnA], AHA_0989 [arnD], AHA_0988 [arnT], AHA_0987 [arnE] and AHA_0986 [arnF].
- sapA binds sapB.
- cpxA activates cpxR.
- cpxR induces expression of AHA_0921 [amiABC], AHA_1318 [ldtA_B_C_E], dsbA and AHA_1132 [PPIA].
- sapD binds sapB.
- sapF binds sapC.
- acrA group (acrA, AHA_2959 [acrA], AHA_0022 [acrA], AHA_1287 [acrA]) binds AHA_2910 [acrB]/AHA_0021 [acrB]/AHA_2960 [acrB].
- The complex of acrA group + AHA_2910 [acrB]/AHA_0021 [acrB]/AHA_2960 [acrB] binds AHA_3766 [tolC].
- lpxA activates KDO2-lipid A.

[Genes]
- AHA_1352: sensor protein PhoQ [K07637; EC 2.7.13.3]
- AHA_1353: transcriptional regulatory protein PhoP [K07660]
- AHA_0992: UDP-4-amino-4-deoxy-L-arabinose--oxoglutarate aminotransferase [K07806; EC 2.6.1.87]
- AHA_0991: undecaprenyl-phosphate 4-deoxy-4-formamido-L-arabinose transferase [K10012; EC 2.4.2.53]
- AHA_0990: bifunctional polymyxin resistance ArnA protein (Polymyxin resistanceprotein pmrI) [K10011; EC 2.1.2.13, 1.1.1.305]
- AHA_0989: polysaccharide deacetylase family protein [K13014; EC 3.5.1.-]
- AHA_0988: undecaprenyl phosphate-alpha-4-amino-4-deoxy-L-arabinose arabinosyl transferase [K07264; EC 2.4.2.43]
- AHA_0987: conserved hypothetical protein [K12962]
- AHA_0986: conserved hypothetical protein [K12963]
- AHA_2670: putative sulfatase [K03760; EC 2.7.8.43]
- AHA_1523: integral membrane protein [K03760; EC 2.7.8.43]
- sapA (AHA_1876): peptide ABC transporter, periplasmic peptide-binding protein SapA [K19226]
- sapB (AHA_1875): peptide ABC transporter, permease protein SapB [K19227]
- sapC (AHA_1874): peptide ABC transporter, permease protein SapC [K19228]
- sapD (AHA_1873): peptide ABC transporter, ATP-binding protein SapD [K19229]
- sapF (AHA_1872): peptide ABC transporter, ATP-binding protein SapF [K19230]
- cpxA (AHA_0189): sensor histidine kinase CpxA [K07640; EC 2.7.13.3]
- cpxR (AHA_0190): transcriptional regulatory protein CpxR [K07662]
- AHA_0921: N-acetylmuramoyl-L-alanine amidase [K01448; EC 3.5.1.28]
- AHA_1318: LysM domain protein [K19236]
- dsbA (AHA_4216): thiol:disulfide interchange protein DsbA [K03673; EC 1.8.4.15]
- AHA_1132: peptidyl-prolyl cis-trans isomerase B [K03767; EC 5.2.1.8]
- acrA (AHA_2911): acriflavin resistance protein A [K03585]
- AHA_2959: acriflavin resistance protein A [K03585]
- AHA_0022: RND transporter, hydrophobe/amphiphile efflux-1 (HAE1) family, MFP subunit [K03585]
- AHA_1287: HlyD family secretion protein [K03585]
- AHA_2910: AcrB protein [K18138]
- AHA_0021: acriflavin resistance plasma membrane protein [K18138]
- AHA_2960: RND transporter, hydrophobe/amphiphile efflux-1 (HAE1) family [K18138]
- AHA_3766: HAS ABC exporter outer membrane component [K12340]
- lpxA (AHA_1185): acyl-[acyl-carrier-protein]--UDP-N-acetylglucosamine O-acyltransferase [K00677; EC 2.3.1.129]
- AHA_2669: putative membrane protein [K14205; EC 2.3.2.3]

This pathway is Cationic antimicrobial peptide (CAMP) resistance - Aeromonas hydrophila subsp. hydrophila ATCC 7966.
KEGG pathway aha01503
Class: Human Diseases > Drug resistance: antimicrobial
